Pyruvate metabolism in an organism or community that the file does not name
Subsystem of Model Exported from COBRA Toolbox (emilpaulitz/PCM), a genome-scale metabolic model of an organism or community that the file does not name. It holds 25 reactions and 15 genes.

1. pyruvate:pyruvate acetaldehydetransferase (decarboxylating); (R00006), EC 2.2.1.6
   2 Pyruvate + H+, proton → 2-Acetolactate + CO2, carbon dioxide  (chloroplast)
   Genes: ATAre_6_3G43890

2. ATP:pyruvate,water phosphotransferase (R00199)
   H2O, water + Adenosine 5-triphosphate + Pyruvate → Adenosine 5-monophosphate + Orthophosphate + Phosphoenolpyruvate + 2 H+, proton  (chloroplast)
   Note: Evidence and GPR from Uniprot or BRENDA

3. NTP:pyruvate O2-phosphotransferase (R02320_EXP_1), EC 2.7.1.40
   Phosphoenolpyruvate + 2 H+, proton + NDP → Pyruvate + Nucleoside triphosphate  (chloroplast)
   Genes: ATAre_6_1G38800 and ATAre_6_3G32050

4. pyruvate:carbon-dioxide ligase (ADP-forming) (R00344)
   Adenosine 5-triphosphate + Pyruvate + Bicarbonate → Adenosine 5-diphosphate + Orthophosphate + Oxaloacetate + H+, proton  (chloroplast)
   Note: Evidence and GPR from Uniprot or BRENDA

5. (S)-malate:NADP+ oxidoreductase (reversible) (R00343_REV), EC 1.1.1.82
   NADPH + Oxaloacetate + H+, proton → NADP+ + Malate  (chloroplast)
   Genes: ATAre_6_5G56490

6. (S)-malate:NADP+ oxidoreductase (R00343), EC 1.1.1.82
   NADP+ + Malate → NADPH + Oxaloacetate + H+, proton  (chloroplast)
   Genes: ATAre_6_5G56490

7. (S)-lactate:NAD+ oxidoreductase (reversible) (R00703_REV)
   NADH + Pyruvate + 2 H+, proton → (S)-Lactate + NAD+  (chloroplast)
   Note: Evidence and GPR from Uniprot or BRENDA

8. (S)-lactate:NAD+ oxidoreductase (R00703)
   (S)-Lactate + NAD+ → NADH + Pyruvate + 2 H+, proton  (chloroplast)
   Note: Evidence and GPR from Uniprot or BRENDA

9. (R)-S-Lactoylglutathione hydrolase (reversible) (R01736_REV_EXP_1)
   Glutathione + 2 H+, proton + (R)-Lactate → H2O, water + (R)-S-Lactoylglutathione  (chloroplast)
   Genes: ATAre_6_1G14930

10. acetyl-CoA:3-methyl-2-oxobutanoate C-acetyltransferase (thioester-hydrolysing, carboxymethyl-forming); (R01213_EXP_1), EC 2.3.3.13
   H2O, water + [FA0705] CoA 2:0 [Acetyl coenzyme A] + 3-Methyl-2-oxobutanoate → H+, proton + alpha-Isopropylmalate + CoA  (chloroplast)
   Genes: ATAre_6_1G27050

11. (R)-S-Lactoylglutathione hydrolase (reversible) (R01736_REV_EXP_2)
   Glutathione + 2 H+, proton + (R)-Lactate → H2O, water + (R)-S-Lactoylglutathione  (chloroplast)
   Genes: ATAre_6_2G30170

12. acetyl-CoA:3-methyl-2-oxobutanoate C-acetyltransferase (thioester-hydrolysing, carboxymethyl-forming); (R01213_EXP_2), EC 2.3.3.13
   H2O, water + [FA0705] CoA 2:0 [Acetyl coenzyme A] + 3-Methyl-2-oxobutanoate → H+, proton + alpha-Isopropylmalate + CoA  (chloroplast)
   Genes: ATAre_6_1G65720

13. NTP:pyruvate O2-phosphotransferase (R02320_EXP_2), EC 2.7.1.40
   Phosphoenolpyruvate + 2 H+, proton + NDP → Pyruvate + Nucleoside triphosphate  (chloroplast)
   Genes: ATAre_6_3G32050 and ATAre_6_5G51160

14. (R)-S-Lactoylglutathione methylglyoxal-lyase (isomerizing) (reversible) (R02530_REV)
   Glutathione + H+, proton + Methylglyoxal → (R)-S-Lactoylglutathione  (chloroplast)
   Genes: ATAre_6_1G59380

15. (R)-S-Lactoylglutathione hydrolase (R01736_EXP_1)
   H2O, water + (R)-S-Lactoylglutathione → Glutathione + 2 H+, proton + (R)-Lactate  (chloroplast)
   Genes: ATAre_6_1G14930

16. (R)-S-Lactoylglutathione hydrolase (R01736_EXP_2)
   H2O, water + (R)-S-Lactoylglutathione → Glutathione + 2 H+, proton + (R)-Lactate  (chloroplast)
   Genes: ATAre_6_2G30170

17. (R)-S-Lactoylglutathione methylglyoxal-lyase (isomerizing) (R02530)
   (R)-S-Lactoylglutathione → Glutathione + H+, proton + Methylglyoxal  (chloroplast)
   Genes: ATAre_6_1G59380

18. acetyl-CoA:3-methyl-2-oxobutanoate C-acetyltransferase (thioester-hydrolysing, carboxymethyl-forming); (R01213_EXP_3), EC 2.3.3.13
   H2O, water + [FA0705] CoA 2:0 [Acetyl coenzyme A] + 3-Methyl-2-oxobutanoate → H+, proton + alpha-Isopropylmalate + CoA  (chloroplast)
   Genes: ATAre_6_5G29710

19. acetyl-CoA:3-methyl-2-oxobutanoate C-acetyltransferase (thioester-hydrolysing, carboxymethyl-forming); (R01213_EXP_4), EC 2.3.3.13
   H2O, water + [FA0705] CoA 2:0 [Acetyl coenzyme A] + 3-Methyl-2-oxobutanoate → H+, proton + alpha-Isopropylmalate + CoA  (chloroplast)
   Genes: ATAre_6_5G29720

20. 2-(alpha-Hydroxyethyl)thiamine diphosphate:lipoamide (R03270_EXP_1), EC 1.2.4.1
   2-(alpha-Hydroxyethyl)thiamine diphosphate + Enzyme N6-(lipoyl)lysine → ThPP, Thiamine pyrophosphate + (R)-N6-(S8-acetyldihydrolipoyl)-L-lysine residue  (chloroplast)
   Genes: ATAre_6_1G10090

21. (reversible) (R03270_REV_EXP_1), EC 1.2.4.1
   ThPP, Thiamine pyrophosphate + (R)-N6-(S8-acetyldihydrolipoyl)-L-lysine residue → 2-(alpha-Hydroxyethyl)thiamine diphosphate + Enzyme N6-(lipoyl)lysine  (chloroplast)
   Genes: ATAre_6_1G10090

22. 2-(alpha-Hydroxyethyl)thiamine diphosphate:lipoamide (R03270_EXP_2), EC 1.2.4.1
   2-(alpha-Hydroxyethyl)thiamine diphosphate + Enzyme N6-(lipoyl)lysine → ThPP, Thiamine pyrophosphate + (R)-N6-(S8-acetyldihydrolipoyl)-L-lysine residue  (chloroplast)
   Genes: ATAre_6_1G36710

23. (reversible) (R03270_REV_EXP_2), EC 1.2.4.1
   ThPP, Thiamine pyrophosphate + (R)-N6-(S8-acetyldihydrolipoyl)-L-lysine residue → 2-(alpha-Hydroxyethyl)thiamine diphosphate + Enzyme N6-(lipoyl)lysine  (chloroplast)
   Genes: ATAre_6_1G36710

24. 2-(alpha-Hydroxyethyl)thiamine diphosphate:lipoamide (R03270_EXP_3), EC 1.2.4.1
   2-(alpha-Hydroxyethyl)thiamine diphosphate + Enzyme N6-(lipoyl)lysine → ThPP, Thiamine pyrophosphate + (R)-N6-(S8-acetyldihydrolipoyl)-L-lysine residue  (chloroplast)
   Genes: ATAre_6_2G33330

25. (reversible) (R03270_REV_EXP_3), EC 1.2.4.1
   ThPP, Thiamine pyrophosphate + (R)-N6-(S8-acetyldihydrolipoyl)-L-lysine residue → 2-(alpha-Hydroxyethyl)thiamine diphosphate + Enzyme N6-(lipoyl)lysine  (chloroplast)
   Genes: ATAre_6_2G33330